Porphyrin metabolism - Halorubrum sp. BOL3-1
KEGG pathway halb00860
Organism: Halorubrum sp. BOL3-1 (Prokaryotes > Archaea > Methanobacteriota > Halorubrum)
Genes are placed on KEGG's reference pathway by orthology. The organism may not use every step.
Class: Metabolism > Metabolism of cofactors and vitamins

Heme biosynthesis, archaea, siroheme => heme (module M00847, complete in this genome)
(1) Siroheme => 12,18-Didecarboxysiroheme. Siroheme <=> 12,18-Didecarboxysiroheme + 2 CO2 (R12000, EC 4.1.1.111). Catalysed by siroheme decarboxylase: EKH57_10735, EKH57_05950.
(2) 12,18-Didecarboxysiroheme <=> Fe-coproporphyrin III (R12001). Catalysed by Fe-coproporphyrin III synthase: EKH57_14765.
(3) Fe-coproporphyrin III => Heme. Fe-coproporphyrin III + 2 Hydrogen peroxide <=> Heme + 2 CO2 + 4 H2O (R11522, EC 1.3.98.5). Catalysed by hydrogen peroxide-dependent heme synthase: EKH57_14015.

Siroheme biosynthesis, glutamyl-tRNA => siroheme (module M00846, partly present)
(1) L-Glutamyl-tRNA(Glu) => (S)-4-Amino-5-oxopentanoate. L-Glutamyl-tRNA(Glu) + NADPH + H+ <=> (S)-4-Amino-5-oxopentanoate + tRNA(Glu) + NADP+ (R04109, EC 1.2.1.70). Catalysed by glutamyl-tRNA reductase: EKH57_05940.
(2) (S)-4-Amino-5-oxopentanoate => 5-Aminolevulinate. 5-Aminolevulinate <=> (S)-4-Amino-5-oxopentanoate (R02272, EC 5.4.3.8). Catalysed by glutamate-1-semialdehyde 2,1-aminomutase: EKH57_10805.
(3) 5-Aminolevulinate => Porphobilinogen. 2 5-Aminolevulinate <=> Porphobilinogen + 2 H2O (R00036, EC 4.2.1.24). Catalysed by porphobilinogen synthase: hemB (EKH57_11400).
(4) Porphobilinogen => Hydroxymethylbilane. 4 Porphobilinogen + H2O <=> Hydroxymethylbilane + 4 Ammonia (R00084, EC 2.5.1.61). Catalysed by hydroxymethylbilane synthase: hemC (EKH57_15205).
(5) Hydroxymethylbilane => Uroporphyrinogen III. Hydroxymethylbilane <=> Uroporphyrinogen III + H2O (R03165, EC 4.2.1.75). Catalysed by uroporphyrinogen-III synthase: EKH57_15215.
(6) Uroporphyrinogen III => Precorrin 2. 2 S-Adenosyl-L-methionine + Uroporphyrinogen III <=> 2 S-Adenosyl-L-homocysteine + Precorrin 2 (R03194, EC 2.1.1.107). Catalysed by uroporphyrin-III C-methyltransferase: cobA (EKH57_15210).
(7) Precorrin 2 => Sirohydrochlorin. Precorrin 2 + NAD+ <=> Sirohydrochlorin + NADH + H+ (R03947, EC 1.3.1.76). Catalysed by precorrin-2 dehydrogenase: EKH57_05945.
(8) Sirohydrochlorin => Siroheme. Reaction R02864. No gene is listed for this step.

Cobalamin biosynthesis, cobyrinate a,c-diamide => cobalamin (module M00122, partly present)
(1) Cob(II)yrinate a,c diamide => Adenosyl cobyrinate a,c diamide. 2 ATP + 2 Cob(II)yrinate a,c diamide + [Reduced NADPH---hemoprotein reductase] <=> 2 Triphosphate + 2 Adenosyl cobyrinate a,c diamide + [Oxidized NADPH---hemoprotein reductase] (R12184, EC 2.5.1.17). Catalysed by cob(I)alamin adenosyltransferase: EKH57_17310; cob(I)alamin adenosyltransferase: EKH57_09580.
(2) Adenosyl cobyrinate a,c diamide => Adenosyl cobyrinate hexaamide. Adenosyl cobyrinate a,c diamide + 4 L-Glutamine + 4 ATP + 4 H2O <=> Adenosyl cobyrinate hexaamide + 4 L-Glutamate + 4 Orthophosphate + 4 ADP (R05225, EC 6.3.5.10). Catalysed by adenosylcobyric acid synthase: EKH57_09585.
(3) Adenosyl cobyrinate hexaamide => Adenosyl cobinamide. ATP + Adenosyl cobyrinate hexaamide + (R)-1-Aminopropan-2-ol <=> ADP + Orthophosphate + Adenosyl cobinamide (R07302, EC 6.3.1.10). Catalysed by adenosylcobinamide-phosphate synthase: EKH57_09555.
(4) Adenosyl cobinamide => Adenosyl cobinamide phosphate. Reaction R05221 or R06558. No gene is listed for this step.
  Alternative to steps 3-4: Adenosyl cobyrinate hexaamide => Adenosyl cobinamide phosphate. Adenosyl cobyrinate hexaamide + D-1-Aminopropan-2-ol O-phosphate + ATP <=> Adenosyl cobinamide phosphate + ADP + Orthophosphate (R06529, EC 6.3.1.10). Catalysed by adenosylcobinamide-phosphate synthase: EKH57_09555.
(5) Adenosyl cobinamide phosphate => Adenosine-GDP-cobinamide. Adenosyl cobinamide phosphate + GTP <=> Adenosine-GDP-cobinamide + Diphosphate (R05222, EC 2.7.7.62). Catalysed by adenosylcobinamide-phosphate guanylyltransferase: EKH57_09565.
(6) New starting compound: Dimethylbenzimidazole => N1-(5-Phospho-alpha-D-ribosyl)-5,6-dimethylbenzimidazole. Reaction R04148. No gene is listed for this step.
(7) N1-(5-Phospho-alpha-D-ribosyl)-5,6-dimethylbenzimidazole => alpha-Ribazole. Reaction R04594. No gene is listed for this step.
(8) Adenosine-GDP-cobinamide + alpha-Ribazole => Cobamide coenzyme. Cobamide coenzyme + GMP <=> Adenosine-GDP-cobinamide + alpha-Ribazole (R05223, EC 2.7.8.26). Catalysed by adenosylcobinamide-GDP ribazoletransferase: cobS (EKH57_09560).

Further reactions
  Sirohydrochlorin => Cobalt-sirohydrochlorin. Sirohydrochlorin + Cobalt ion <=> Cobalt-sirohydrochlorin + 2 H+ (R05807, EC 4.99.1.3). Catalysed by sirohydrochlorin cobaltochelatase: EKH57_09460.
  Cobalt-sirohydrochlorin => Cobalt-factor III. Cobalt-sirohydrochlorin + S-Adenosyl-L-methionine <=> Cobalt-factor III + S-Adenosyl-L-homocysteine (R05808, EC 2.1.1.151). Catalysed by precorrin-2/cobalt-factor-2 C20-methyltransferase: EKH57_04205.
  Cobyrinate => Cob(II)yrinate a,c diamide. Cobyrinate + 2 L-Glutamine + 2 ATP + 2 H2O <=> Cob(II)yrinate a,c diamide + 2 L-Glutamate + 2 ADP + 2 Orthophosphate (R05815, EC 6.3.5.11). Catalysed by cobyrinic acid a,c-diamide synthase: EKH57_09550.
  Precorrin 2 => Precorrin 3A. S-Adenosyl-L-methionine + Precorrin 2 <=> S-Adenosyl-L-homocysteine + Precorrin 3A + H+ (R03948, EC 2.1.1.130). Catalysed by precorrin-2/cobalt-factor-2 C20-methyltransferase: EKH57_04205.
  Hydrogenobyrinate => Hydrogenobyrinate a,c diamide. Hydrogenobyrinate + 2 L-Glutamine + 2 ATP + 2 H2O <=> Hydrogenobyrinate a,c diamide + 2 Orthophosphate + 2 L-Glutamate + 2 ADP (R05224, EC 6.3.5.9). Catalysed by cobyrinic acid a,c-diamide synthase: EKH57_09550.
  L-Glutamate => L-Glutamyl-tRNA(Glu). tRNA(Glu) + L-Glutamate + ATP <=> L-Glutamyl-tRNA(Glu) + Diphosphate + AMP (R05578, EC 6.1.1.17). Catalysed by glutamyl-tRNA synthetase: EKH57_13405.
  Cob(I)yrinate a,c diamide => Adenosyl cobyrinate a,c diamide. Cob(I)yrinate a,c diamide + ATP <=> Adenosyl cobyrinate a,c diamide + Triphosphate (R05220, EC 2.5.1.17). Catalysed by cob(I)alamin adenosyltransferase: EKH57_17310; cob(I)alamin adenosyltransferase: EKH57_09580.
  Fe2+ => Fe3+. Oxygen + 4 Fe2+ + 4 H+ <=> 4 Fe3+ + 2 H2O (R00078, EC 1.16.3.1). Catalysed by bacterioferritin: EKH57_14130, EKH57_02120.
  Heme => Heme O. Heme + H2O + trans,trans-Farnesyl diphosphate <=> Heme O + Diphosphate (R07411, EC 2.5.1.141). Catalysed by heme o synthase: EKH57_13665.
  Heme O => Heme A. Heme O + H2O + 2 Acceptor <=> Heme A + 2 Reduced acceptor (R07412, EC 1.17.99.9). Catalysed by heme a synthase: EKH57_00905.
  Adenosyl cobinamide => Adenosyl cobyrinate hexaamide. Adenosyl cobyrinate hexaamide + (R)-1-Aminopropan-2-ol <=> Adenosyl cobinamide + H2O (R05226, EC 3.5.1.90). Catalysed by adenosylcobinamide hydrolase: EKH57_09575.
  Cob(I)alamin => Cobamide coenzyme. ATP + Cob(I)alamin <=> Triphosphate + Cobamide coenzyme (R01492, EC 2.5.1.17). Catalysed by cob(I)alamin adenosyltransferase: EKH57_17310; cob(I)alamin adenosyltransferase: EKH57_09580.
  L-Threonine O-3-phosphate => D-1-Aminopropan-2-ol O-phosphate. L-Threonine O-3-phosphate <=> D-1-Aminopropan-2-ol O-phosphate + CO2 (R06530, EC 4.1.1.81). Catalysed by threonine-phosphate decarboxylase: EKH57_09570.
  Cobinamide => Adenosyl cobinamide. ATP + Cobinamide <=> Triphosphate + Adenosyl cobinamide (R07268, EC 2.5.1.17). Catalysed by cob(I)alamin adenosyltransferase: EKH57_17310; cob(I)alamin adenosyltransferase: EKH57_09580.

Modules complete in this genome
  Heme biosynthesis, archaea, siroheme => heme (M00847)
